One subsystem of 2775506928_genes (wtscott31/megasphaera-mjr8396c-gem), a genome-scale metabolic model of an organism or community that the file does not name: 8 reactions and 9 genes.

1. L-Alanine:3-oxopropanoate aminotransferase, EC 2.6.1.18
   L-Alanine + 3-Oxopropanoate <-> Pyruvate + beta-Alanine  (cytosol)
   Genes: 2776381876

2. L-Alanine:3-oxopropanoate aminotransferase, EC 2.6.1.18
   L-Alanine + 3-Oxo-2-methylpropanoate <-> Pyruvate + L-3-Amino-isobutyrate  (cytosol)
   Genes: 2776381876

3. Propanoyl-CoA:(acceptor) 2,3-oxidoreductase, EC 1.3.8.1
   2 H+ + FAD + Propionyl-CoA -> Acrylyl-CoA + FADH2  (cytosol)
   Genes: 2776381470 or HMPREF3201_00478 or 2776382342 or 2776382577 or 2776383301 or 2776383347 or 2776383399

4. 3-Hydroxypropionyl-CoA hydro-lyase, EC 4.2.1.116
   3-Hydroxypropanoyl-CoA <-> H2O + Acrylyl-CoA  (cytosol)
   Genes: 2776381616

5. Butanoyl-CoA:oxygen 2-oxidoreductase, EC 1.3.8.1
   FADH2 + Crotonyl-CoA -> H+ + FAD + Butyryl-CoA  (cytosol)
   Genes: 2776381470 or HMPREF3201_00478 or 2776382342 or 2776382577 or 2776383301 or 2776383347 or 2776383399

6. 2-Methylpropanoyl-CoA:oxygen 2,3-oxidoreductase, EC 1.3.8.1
   O2 + 2 Isobutyryl-CoA -> 2 H2O + 2 Methacrylyl-CoA  (cytosol)
   Genes: 2776381470 or HMPREF3201_00478 or 2776382342 or 2776382577 or 2776383301 or 2776383347 or 2776383399

7. (S)-2-methylbutanoyl-CoA:oxygen 2,3-oxidoreductase, EC 1.3.8.1
   O2 + 2 2-Methylbutyryl-CoA -> 2 H2O + 2 Tiglyl-CoA  (cytosol)
   Genes: 2776381470 or HMPREF3201_00478 or 2776382342 or 2776382577 or 2776383301 or 2776383347 or 2776383399

8. Hexanoyl-CoA:(acceptor) 2,3-oxidoreductase, EC 1.3.8.1
   H+ + FAD + Hexanoyl-CoA <-> FADH2 + (2E)-Hexenoyl-CoA  (cytosol)
   Genes: 2776381470 or HMPREF3201_00478 or 2776382342 or 2776382577 or 2776383301 or 2776383347 or 2776383399

Genes: 2776381876, 2776381470, HMPREF3201_00478, 2776382342, 2776382577, 2776383301, 2776383347, 2776383399, 2776381616

Subsystem: beta-alanine biosynthesis II